Phenylalanine metabolism in Enterococcus faecalis 19116
Subsystem of AGORA2 Enterococcus faecalis 19116, a genome-scale metabolic model of Enterococcus faecalis 19116, version 2.01. It holds 11 reactions and 13 genes.

reaction | equation | compartment | EC | gene rule | PMID
3-deoxy-D-arabino-heptulosonate 7-phosphate synthetase | D-Erythrose 4-phosphate + H2O + Phosphoenolpyruvate → 2-Dehydro-3-deoxy-D-arabino-heptonate 7-phosphate + phosphate | cytosol | 4.1.2.15 | unknown genes and Q9K_RS17405 | -
3-dehydroquinate synthase | 2-Dehydro-3-deoxy-D-arabino-heptonate 7-phosphate → 3-Dehydroquinate + phosphate | cytosol | 4.2.3.4 | Q9K_RS17410 | -
3-dehydroquinate dehydratase, irreversible | 3-Dehydroquinate → 3-Dehydroshikimate + H2O | cytosol | 4.2.1.10 | Q9K_RS03915 | -
shikimate dehydrogenase | 3-Dehydroshikimate + H+ + NADPH ⇌ NADP+ + Shikimate | cytosol | 1.1.1.25 | Q9K_RS17400 | -
shikimate kinase | ATP + Shikimate → ADP + H+ + Shikimate 5-phosphate | cytosol | 2.7.1.71 | 1151195.3.2100_1.peg | -
3-phosphoshikimate 1-carboxyvinyltransferase | Phosphoenolpyruvate + Shikimate 5-phosphate ⇌ 5-O-(1-Carboxyvinyl)-3-phosphoshikimate + phosphate | cytosol | 2.5.1.19 | 1151195.3.2099.peg | -
chorismate synthase | 5-O-(1-Carboxyvinyl)-3-phosphoshikimate → chorismate + phosphate | cytosol | 4.2.3.5 | 1151195.3.2097.peg | -
chorismate mutase | chorismate → Prephenate | cytosol | 5.4.99.5 | 1151195.3.2101_10_13.peg or 1151195.3.2482_10.peg or 1151195.3.2607_10.peg | -
L-arogenate:2-oxoglutarate aminotransferase | L-Arogenate + Oxaloacetate ⇌ L-aspartate + Prephenate | cytosol | 2.6.1.57 | 1151195.3.1486_21.peg or 1151195.3.547_21.peg or 1151195.3.73_18.peg | -
prephenate dehydratase | H+ + Prephenate → CO2 + H2O + keto-phenylpyruvate | cytosol | 4.2.1.51 | 1151195.3.2101_10_13.peg | -
Phenylalanine Transaminase | 2-Oxoglutarate + L-phenylalanine ⇌ L-glutamate + keto-phenylpyruvate | cytosol | 2.6.1.1, 2.6.1.42, 2.6.1.5, 2.6.1.57, 2.6.1.58, 2.6.1.9 | 1151195.3.1486_21.peg or 1151195.3.547_21.peg or 1151195.3.73_18.peg | -